One subsystem of Leptolyngbya_sp.O-77 (paromita98/RECONSTRUCTION-OF-GENOME-SCALE-METABOLIC-MODEL), a genome-scale metabolic model of an organism or community that the file does not name: 7 reactions and 4 genes.

1. acetyl-CoA:2-oxoglutarate C-acetyltransferase (thioester-hydrolysing, carboxymethyl forming), EC 2.3.3.14, 4.1.3.21
   H+ + CoA + Homocitrate ⇌ H2O + 2-Oxoglutarate + Acetyl-CoA  (cytosol)
   Genes: NZ_AP017367_1_5241437_5240370

2. N6-(L-1,3-Dicarboxypropyl)-L-lysine:NAD+ oxidoreductase (L-lysine-forming), EC 1.5.1.7
   H2O + NAD + Saccharopine ⇌ H+ + NADH + 2-Oxoglutarate + L-Lysine  (cytosol)
   Genes: NZ_AP017367_1_4378289_4379476

3. L-2-Aminoadipate:2-oxoglutarate aminotransferase, EC 2.6.1.39
   2-Oxoglutarate + L-2-Aminoadipate ⇌ L-Glutamate + 2-Oxoadipate  (cytosol)
   Genes: NZ_AP017367_1_1030389_1029223

4. Isocitrate:NAD+ oxidoreductase (decarboxylating), EC 1.1.1.87, 1.1.1.286
   NAD + Isocitrate → CO2 + NADH + 2-Oxoglutarate  (cytosol)
   Genes: NZ_AP017367_1_838954_840021

5. (1R,2S)-1-hydroxybutane-1,2,4-tricarboxylate:NAD+ oxidoreductase (decarboxylating), EC 1.1.1.87, 1.1.1.286
   NAD + Homoisocitrate → CO2 + NADH + 2-Oxoadipate  (cytosol)
   Genes: NZ_AP017367_1_838954_840021

6. Isocitrate:NAD+ oxidoreductase (decarboxylating), EC 1.1.1.87, 1.1.1.286
   NAD + D-threo-Isocitric acid → CO2 + NADH + 2-Oxoglutarate  (cytosol)
   Genes: NZ_AP017367_1_838954_840021

7. Isocitrate:NAD+ oxidoreductase (decarboxylating), EC 1.1.1.87, 1.1.1.286
   NAD + D-erythro-Isocitric acid → CO2 + NADH + 2-Oxoglutarate  (cytosol)
   Genes: NZ_AP017367_1_838954_840021

Subsystem: L-lysine biosynthesis IV